One subsystem of filtered-Reactions.tbl (DriesClose/Validation-PaRMMoSaHN), a genome-scale metabolic model of an organism or community that the file does not name: 6 reactions and 1 gene.

- H2O + Cystathionine => NH3 + 2-Oxobutyrate + L-Cysteine in the cytosol. L-cystathionine cysteine-lyase (deaminating; 2-oxobutanoate-forming) (EC 4.4.1.1, 4.2.1.15), encoded by NOEMGP_01710.
- H2O + L-Cysteine => Pyruvate + H+ + NH3 + H2S in the cytosol. L-Cysteine hydrogen-sulfide-lyase (deaminating; pyruvate-forming) (EC 4.4.1.1, 4.2.1.15), encoded by NOEMGP_01710.
- H2O + L-Cystine <=> Pyruvate + NH3 + Thiocysteine in the cytosol. L-Cystine L-Cysteine-lyase (deaminating) (EC 4.4.1.1, 4.2.1.15), encoded by NOEMGP_01710.
- H2O + Selenomethionine <=> NH3 + 2-Oxobutyrate + Methaneselenol in the cytosol. Selenomethionine methanethiol-lyase (deaminating) (EC 4.4.1.11), encoded by NOEMGP_01710.
- H2O + Selenocystathionine <=> NH3 + 2-Oxobutyrate + Selenocysteine in the cytosol. Selenocystathionine Lysteine-lyase (deaminating) (EC 4.4.1.1, 4.2.1.15), encoded by NOEMGP_01710.
- H2O + 2-Aminobut-2-enoate => NH3 + 2-Oxobutyrate in the cytosol. 2-Aminobut-2-enoate aminohydrolase (spontaneous) (EC 4.4.1.2), encoded by NOEMGP_01710.

Subsystem: L-cysteine biosynthesis III (from L-homocysteine)